Xenobiotics metabolism in Pseudomonas aeruginosa PA45
Subsystem of AGORA2 Pseudomonas aeruginosa PA45, a genome-scale metabolic model of Pseudomonas aeruginosa PA45, version 2.01. It holds 63 reactions and 66 genes.
Reactions are grouped by the subsystem they have in other AGORA2 strains.

reaction | equation | compartment | EC | gene rule | PMID
ACTNT: Atrazine: acetone transferase | 2 Atrazine + O2 <-> 2 Acetone + 2 Deisopropylatrazine | cytoplasm | - | WP_003083349.1 | -
DEAMO: Deethylatrazine monooxygenase | 2 Deethylatrazine + O2 <-> 2 Acetone + 2 Deisopropyldeethylatrazine | cytoplasm | - | WP_003083349.1 | -
DIPAMO: Deisopropylatrazine monooxygenase | 2 Deisopropylatrazine + O2 <-> 2 Acetaldehyde + 2 Deisopropyldeethylatrazine | cytoplasm | - | WP_003083349.1 | -
DEAMT: Atrazine: Deethylatrazine methyltransferase | 2 Atrazine + O2 <-> 2 Acetaldehyde + 2 Deethylatrazine | cytoplasm | - | WP_003083349.1 | -
APOR: alcophosphamide:NAD+ oxidoreductase | Aldophosphamide + H+ + NADH <-> Alcophosphamide + NAD+ | cytoplasm | - | WP_003113628.1 or H734_RS06025 or H734_RS24865 or WP_003113749.1 or H734_RS26085 or WP_003101834.1 or H734_RS05370 or WP_003118209.1 or H734_RS06985 or H734_RS01095 or H734_RS06600 | -
BOCLUH: N(alpha)-Benzyloxycarbonyl-L-leucine urethanehydrolase | N(alpha)-Benzyloxycarbonyl-L-leucine + H2O + H+ <-> Hydroxymethylbenzene|Phenylcarbinol|Phenylmethanol|Benzenemethanol|alpha-Hydroxytoluene|Benzyl alcohol + CO2 + L-leucine | cytoplasm | - | H734_RS24305 or WP_003095940.1 | -
TFDXNOR: toluene, ferredoxin:oxygen oxidoreductase | Hydroxymethylbenzene|Phenylcarbinol|Phenylmethanol|Benzenemethanol|alpha-Hydroxytoluene|Benzyl alcohol + Oxidized ferredoxin + H2O <-> Reduced ferredoxin + O2 + Toluene | cytoplasm | - | WP_003083349.1 | -
CBZALDDH: 2-carboxybenzaldehyde dehydrogenase | H2O + NAD+ + o-Formylbenzoic acid <-> 2 H+ + NADH + Phthalate | cytoplasm | - | H734_RS11900 or H734_RS12875 or WP_003111187.1 | -
HOHDNTH: 2-Hydroxy-6-oxo-6-(2-carboxyphenyl)-hexa-2,4-dienoate hydrolase | 2-Hydroxy-6-oxo-6-(2-carboxyphenyl)-hexa-2,4-dienoate + H2O <-> H+ + 2-Oxopent-4-enoate + Phthalate | cytoplasm | - | H734_RS10785 | -
HOAPHDBH: 2-Hydroxy-6-oxo-(2-aminophenyl)-hexa-2,4-dienoate benzoylhydrolase | 2-Hydroxy-6-oxo-(2-aminophenyl)-hexa-2,4-dienoate + H2O <-> anthranilate + H+ + 2-Oxopent-4-enoate | cytoplasm | - | H734_RS10785 | -
HOODAH: 2-Hydroxy-6-oxo-octa-2,4-dienoate acylhydrolase | 2-Hydroxy-6-oxo-octa-2,4-dienoate + H2O <-> H+ + 2-Oxopent-4-enoate + Propionate | cytoplasm | - | H734_RS10785 | -
CDHOFAL: 2-chloro-2,5-dihydro-5-oxofuran-2-acetate lyase | H+ + 2,3,5-Trichloro-cis,cis-muconate <-> Hydrochloric Acid + 2,5-Dichloro-carboxymethylenebut-2-en-4-olide | cytoplasm | - | WP_003450810.1 | -
CLMCI: 3-Chloro-cis,cis-muconate cycloisomerisation | 3-Chloro-cis,cis-muconate + H+ <-> Hydrochloric Acid + 4-Carboxymethylenebut-2-en-4-olide | cytoplasm | - | WP_003450810.1 | -
DCMS: 2,5-Dichloro-cis,cis-muconate synthase | Hydrochloric Acid + trans-2-Chlorodienelactone <-> 2,5-Dichloro-cis,cis-muconate + H+ | cytoplasm | - | WP_003450810.1 | -
DCMTHCL: Dichloromethane chloride-lyase (chloride-hydrolysing) | Dichloromethane + H2O <-> 2 Hydrochloric Acid + formaldehyde | cytoplasm | - | H734_RS25300 or H734_RS15045 or WP_003457832.1 or H734_RS24980 or H734_RS12390 or WP_003158710.1 or WP_003457774.1 | -
FALDOR: formaldehyde:NAD+ oxidoreductase (mycothiol-formylating) | formaldehyde + Mycothiol + NAD+ <-> H+ + NADH + S-Formylmycothiol | cytoplasm | - | H734_RS12875 or WP_003111187.1 or H734_RS11900 | -
CHAOR: Cyclohexylamine:oxygen oxidoreductase (deaminating) | Cyclohexylamine + H2O + O2 -> Cyclohexanone + Hydrogen peroxide + Ammonium | cytoplasm | - | H734_RS18705 or WP_003114182.1 | -
CHDAH: cyclohexane-1,2-dione acylhydrolase (decyclizing) | 6-Oxohexanoate + H+ <-> Cyclohexan-1,2-dione + H2O | cytoplasm | - | H734_RS07965 or H734_RS05455 or WP_003100400.1 | -
CHLAT: Acetyl-CoA:chloramphenicol O3-acetyltransferase | Acetyl-CoA + Chloramphenicol <-> Chloramphenicol 3-acetate + CoA | cytoplasm | - | WP_003084535.1 or H734_RS28905 | -
CHNZALDL: Cyanohydrin benzaldehyde-lyase | Cyanohydrin <-> hydrogen cyanide + Ketone | cytoplasm | - | WP_003119711.1 | -
CHXNR: Cyclohexane Reductase (NADH) | Cyclohexane + H+ + NADH + O2 -> Cyclohexanol + H2O + NAD+ | cytoplasm | - | WP_003083349.1 | -
CIAH: cyclic-imide amidohydrolase (decyclicizing) | H2O + 2,5-Pyrroledione <-> H+ + Maleamate | cytoplasm | - | H734_RS29165 | -
CLCMBCT: cis-2-Chloro-4-carboxymethylenebut-2-en-1,4-olide cis-trans-isomerase | cis-2-Chlorodienelactone <-> trans-2-Chlorodienelactone | cytoplasm | - | WP_003100402.1 or H734_RS05450 or H734_RS07975 or WP_003451362.1 | -
CLPHOR: 4-chlorophenol,NADPH:oxygen oxidoreductase (6-hydroxylating) | H+ + NADPH + O2 + Parachlorophenol -> 4-Chlorocatechol + H2O + NADP+ | cytoplasm | - | H734_RS03035 or H734_RS05905 | -
CLPOR: cis-3-Chloro-2-propene-1-ol:NAD+ oxidoreductase | cis-3-Chloro-2-propene-1-ol + NAD+ <-> cis-3-Chloroallyl aldehyde + H+ + NADH | cytoplasm | - | H734_RS24865 or WP_003113749.1 or H734_RS06025 or WP_003113628.1 or H734_RS06600 or H734_RS01095 or WP_003118209.1 or H734_RS06985 or WP_003101834.1 or H734_RS05370 or H734_RS26085 | -
CPALDOR: citalopram aldehyde:oxygen oxidoreductase | Citalopram aldehyde + H2O + O2 -> Citalopram propionic acid + Hydrogen peroxide + H+ | cytoplasm | - | WP_003106770.1 | -
DCAMT: Malonyl-CoA:3,4-dichloroaniline N-malonyltransferase | 3,4-Dichloroaniline + Malonyl-CoA <-> N-(3,4-Dichlorophenyl)-malonamate + CoA | cytoplasm | - | H734_RS22960 | -
DCPOR: 2,4-dichlorophenol,NADPH:oxygen oxidoreductase(6-hydroxylating) | 2,4-Dichlorophenol + H+ + NADPH + O2 -> 3,5-Dichlorocatechol + H2O + NADP+ | cytoplasm | - | H734_RS03035 or H734_RS05905 | -
DHAPOR: 2,4-dihydroxyacetophenone oxidoreductase (C-C-bond-cleaving) | 2,4-Dihydroxyacetophenone + O2 <-> 4-hydroxybenzoate + Formate + 2 H+ | cytoplasm | - | H734_RS16925 | -
DHFUAH: 5,6-dihydro-5-fluorouracil amidohydrolase | 5,6-Dihydro-5-fluorouracil + H2O <-> alpha-Fluoro-beta-ureidopropionic acid + H+ | cytoplasm | - | H734_RS26535 or H734_RS17010 | -
DOFCAH: 5-deoxy-5-fluorocytidine aminohydrolase | 5-Deoxy-5-fluorocytidine + H2O + H+ <-> 5-Deoxy-5-fluorouridine + Ammonium | cytoplasm | - | H734_RS04360 | -
FMLL: 5-fluoromuconolactone lyase (decyclizing) | 2-Fluoro-cis,cis-muconate + H+ <-> 5-Fluoromuconolactone | cytoplasm | - | WP_003450810.1 | -
FUMNPRT: 5-fluorouridine monophosphate:diphosphate phospho-alpha-D-ribosyl-transferase | 5-Fluorouracil + H+ + 5-Phospho-alpha-D-ribose 1-diphosphate <-> 5-Fluorouridine monophosphate + Diphosphate | cytoplasm | - | WP_003121789.1 or H734_RS11850 or WP_003091383.1 | -
GEMPPT: ATP:guanidinoethyyl-methyl-phosphate phosphotransferase | ATP + Guanidinoethyl methyl phosphate <-> ADP + H+ + N-Phosphoguanidinoethyl methyl phosphate | cytoplasm | - | H734_RS25145 | -
HMR_7038: Trichloroethanol:NAD+ Oxidoreductase | Chloral Hydrate + H+ + NADH -> Trichloroethanol + H2O + NAD+ | cytoplasm | 1.1.1.1 | WP_003113628.1 or H734_RS06025 or H734_RS24865 or WP_003113749.1 or H734_RS06985 or WP_003118209.1 or H734_RS26085 or WP_003101834.1 or H734_RS05370 or H734_RS06600 or H734_RS01095 | -
HMSALDOR: 4-Hydroxymethylsalicylaldehyde: NAD+ Oxidoreductase | 2-Hydroxy-4-hydroxymethyl-benzaldehyde + H2O + NAD+ <-> 4-Hydroxymethylsalicylate + 2 H+ + NADH | cytoplasm | - | H734_RS12875 or WP_003111187.1 or H734_RS11900 | -
HNALDOR: 1-Hydroxy-2-naphthaldehyde: NAD+ Oxidoreductase | 1-Hydroxy-2-naphthaldehyde + H2O + NAD+ <-> 1-Hydroxy-2-naphthoate + 2 H+ + NADH | cytoplasm | - | H734_RS11900 or H734_RS12875 or WP_003111187.1 | -
HOCHCCOAH: 2-hydroxy-6-oxocyclohexane-1-carbonyl-CoA hydrolase (decyclizing) | 6-Oxo-2-hydroxycyclohexane-1-carboxyl-CoA + H2O <-> 3-Hydroxypimelyl-CoA + H+ | cytoplasm | - | H734_RS14510 | -
OCHCCOAH: 6-oxocyclohex-1-ene-1-carbonyl-CoA hydrolase (decyclizing) | 6-Ketoxycyclohex-1-ene-1-carboxyl-CoA + 2 H2O <-> 3-Hydroxypimelyl-CoA + H+ | cytoplasm | - | H734_RS10785 | -
HPTHOOR: 4-hydroxy-5-phenyltetrahydro-1,3-oxazin-2-one:NAD+ oxidoreductase | 4-Hydroxy-5-phenyltetrahydro-1,3-oxazin-2-one + NAD+ <-> 5-Phenyl-1,3-oxazinane-2,4-dione + H+ + NADH | cytoplasm | - | WP_003101834.1 or H734_RS05370 or H734_RS26085 or H734_RS06985 or WP_003118209.1 or H734_RS01095 or H734_RS06600 or H734_RS06025 or WP_003113628.1 or H734_RS24865 or WP_003113749.1 | -
IPBET: 3-Isopropylbut-3-enoyl-CoA thioesterase | 3-Isopropylbut-3-enoyl-CoA + H2O <-> 3-Isopropylbut-3-enoic acid + CoA + 2 H+ | cytoplasm | - | H734_RS14510 | -
IPOCHCCOAH: 4-Isopropenyl-2-oxy-cyclohexanecarboxyl-CoA Hydrolase | 4-Isopropenyl-2-ketocyclohexane-1-carboxyl-CoA + H2O <-> 3-Isopropenylpimelyl-CoA + H+ | cytoplasm | - | H734_RS10785 | -
KCHCCOAH: 2-Ketocyclohexane-1-carboxyl-CoA Hydrolase | 2-Oxocyclohexane-1-carbonyl-CoA + H2O <-> 2 H+ + Pimeloyl-CoA | cytoplasm | - | H734_RS14510 | -
MDOCPPT: ATP:5-methyldeoxycytidine-5-phosphate phosphotransferase | ATP + Deoxy-5-methylcytidylate <-> 5-Methyldeoxycytidine diphosphate + ADP | cytoplasm | - | WP_003092391.1 | -
MDUAH: Methylenediurea aminohydrolase | 2 H2O + 2 H+ + Methylenediurea <-> CO2 + N-(Hydroxymethyl)urea + 2 Ammonium | cytoplasm | - | H734_RS02920 or WP_003114681.1 | -
MLDUAH: Methylenediurea aminohydrolase | H2O + Methylenediurea <-> N-(Carboxyaminomethyl)urea + Ammonium | cytoplasm | - | H734_RS02920 or WP_003114681.1 | -
MSALDOR: 3-Methylsalicylaldehyde: NAD+ Oxidoreductase | H2O + 2-Hydroxy-3-methylbenzaldehyde + NAD+ <-> 3-Methylsalicylate + 2 H+ + NADH | cytoplasm | - | WP_003111187.1 or H734_RS12875 or H734_RS11900 | -
NMCNRFOR: narbomycin,reduced ferredoxin:oxygen oxidoreductase (pikromycin-forming) | H+ + NADPH + Narbomycin + O2 -> H2O + NADP+ + Pikromycin | cytoplasm | - | WP_003161832.1 | -
NPTHALDOR: 1-Naphthaldehyde: NAD+ Oxidoreductase | 1-Naphthaldehyde + H2O + NAD+ <-> alpha-Naphthoic acid + 2 H+ + NADH | cytoplasm | - | H734_RS12875 or WP_003111187.1 or H734_RS11900 | -
NPTHLTOR: 2-Naphthaldehyde: NAD+ Oxidoreductase | 2-Naphthaldehyde + H2O + NAD+ <-> beta-Naphthoic acid + 2 H+ + NADH | cytoplasm | - | H734_RS11900 or H734_RS12875 or WP_003111187.1 | -
NQNLNOR: NADH:4-nitroquinoline-N-oxide oxidoreductase | 4-Nitroquinoline 1-oxide + 2 H+ + 2 NADH <-> 4-Hydroxyaminoquinoline N-oxide + H2O + 2 NAD+ | cytoplasm | - | H734_RS13300 | -
NQOOR: NADPH:4-nitroquinoline-N-oxide oxidoreductase | 4-Nitroquinoline 1-oxide + 2 H+ + 2 NADPH <-> 4-Hydroxyaminoquinoline N-oxide + H2O + 2 NADP+ | cytoplasm | - | H734_RS13300 | -
OHTCOTH: 6-Oxo-2-hydroxy-7-(4-chlorophenyl)-3,8,8-trichloroocta-2E,4E,7E-trienoate hydrolase | 6-Oxo-2-hydroxy-7-(4-chlorophenyl)-3,8,8-trichloroocta-2E,4E,7E- trienoate + H2O <-> 2-(4-Chlorophenyl)-3,3-dichloropropenoate + H+ + 2-Hydroxy-3-chloropenta-2,4-dienoate | cytoplasm | - | H734_RS10785 | -
PCNH: Penicillin hydrolase | H2O + Penicillin <-> H+ + Penicilloic acid | cytoplasm | - | H734_RS26535 or H734_RS17010 | -
PENTAMH: Pentanamide amidohydrolase | H2O + Pentanamide <-> Valeric Acid + Ammonium | cytoplasm | - | WP_003455684.1 or WP_003116236.1 or WP_003163217.1 | -
PNCLNH: Penicillin G Hydrolase | H2O + Penicillin G -> Benzylpenicilloic acid + H+ | cytoplasm | - | H734_RS17010 or H734_RS26535 | -
POXNH: Paraoxon Hydrolase | H2O + Paraoxon <-> 4-nitrophenolate + Diethylphosphoric acid + H+ | cytoplasm | - | H734_RS01920 or WP_003100114.1 | -
PTHNH: Parathion Hydrolase | H2O + Parathion <-> 4-nitrophenolate + Diethylthiophosphoric acid + H+ | cytoplasm | - | WP_003100114.1 or H734_RS01920 | -
PPDMCOR: 2-phenyl-1,3-propanediol monocarbamate:NAD+ oxidoreductase | 2-Phenyl-1,3-propanediol monocarbamate + NAD+ <-> 3-Carbamoyl-2-phenylpropionaldehyde + H+ + NADH | cytoplasm | - | H734_RS06600 or H734_RS01095 or H734_RS06985 or WP_003118209.1 or WP_003101834.1 or H734_RS05370 or H734_RS26085 or H734_RS24865 or WP_003113749.1 or H734_RS06025 or WP_003113628.1 | -
SOI: Styrene-oxide isomerase | Styrene oxide <-> phenylacetaldehyde | cytoplasm | - | WP_003107929.1 | -
TCLPOR: trans-3-Chloro-2-propene-1-ol:NAD+ oxidoreductase | NAD+ + trans-3-Chloro-2-propene-1-ol <-> H+ + NADH + trans-3-Chloroallyl aldehyde | cytoplasm | - | WP_003113749.1 or H734_RS24865 or WP_003113628.1 or H734_RS06025 or H734_RS01095 or H734_RS06600 or H734_RS26085 or WP_003101834.1 or H734_RS05370 or H734_RS06985 or WP_003118209.1 | -
TIMNPOR: 6-thioinosine 5-monophosphate:NAD+ oxidoreductase | 6-Thioinosine 5-monophosphate + H2O + NAD+ <-> 6-Thioxanthine 5-monophosphate + H+ + NADH | cytoplasm | - | WP_003092702.1 | -
VMCNPT: ATP:viomycin O-phosphotransferase | ATP + Viomycin <-> ADP + H+ + O-Phosphoviomycin | cytoplasm | - | H734_RS14385 or WP_003092226.1 | -

Genes: WP_003083349.1, WP_003113628.1, H734_RS06025, H734_RS24865, WP_003113749.1, H734_RS26085, WP_003101834.1, H734_RS05370, WP_003118209.1, H734_RS06985, H734_RS01095, H734_RS06600, H734_RS24305, WP_003095940.1, H734_RS11900, H734_RS12875, WP_003111187.1, WP_003450810.1, H734_RS18705, WP_003114182.1, H734_RS07965, H734_RS05455, WP_003100400.1, WP_003084535.1, H734_RS28905, WP_003119711.1, H734_RS29165, WP_003100402.1, H734_RS05450, H734_RS07975, WP_003451362.1, H734_RS03035, H734_RS05905, WP_003106770.1, H734_RS22960, H734_RS25300, H734_RS15045, WP_003457832.1, H734_RS24980, H734_RS12390, WP_003158710.1, WP_003457774.1, H734_RS16925, H734_RS26535, H734_RS17010, H734_RS04360, WP_003121789.1, H734_RS11850, WP_003091383.1, H734_RS25145, H734_RS10785, H734_RS14510, WP_003092391.1, H734_RS02920, WP_003114681.1, WP_003161832.1, H734_RS13300, WP_003455684.1, WP_003116236.1, WP_003163217.1, H734_RS01920, WP_003100114.1, WP_003107929.1, WP_003092702.1, H734_RS14385, WP_003092226.1